Model Exported from COBRA Toolbox (emilpaulitz/PCM), a genome-scale metabolic model of an organism or community that the file does not name: subsystems with one or two reactions (part 3 of 3)

Styrene degradation
- 2 H+, proton + Fumarate + Acetoacetate → H2O, water + 4-Fumarylacetoacetate in the chloroplast. 4-fumarylacetoacetate fumarylhydrolase (EC 3.7.1.2), encoded by GRMZM2G177937_T02.CDS or GRMZM2G177937_T01.CDS or GRMZM2G177937_T03.CDS or GRMZM2G088305_T01.CDS or GRMZM2G029566_T02.CDS or GRMZM2G093359_T02.CDS or GRMZM2G029566_T01.CDS or GRMZM2G093359_T01.CDS or GRMZM2G029566_T03.CDS. Evidence and GPR from Uniprot or BRENDA
- H2O, water + H+, proton + Acrylamide → Ammonia + Acrylic acid in the chloroplast. AMID5 (EC 3.5.1.4), encoded by GRMZM2G022192_T01.CDS or GRMZM5G819320_T01.CDS or GRMZM2G022192_T03.CDS or GRMZM5G819320_T02.CDS or GRMZM2G022192_T02.CDS or GRMZM2G443495_T02.CDS or GRMZM2G053466_T07.CDS or GRMZM2G169087_T01.CDS or GRMZM2G117614_T01.CDS or GRMZM2G053466_T08.CDS or GRMZM2G117614_T04.CDS or GRMZM2G111309_T01.CDS or GRMZM2G053466_T04.CDS or GRMZM2G443495_T04.CDS or GRMZM2G443495_T05.CDS or GRMZM2G159542_T02.CDS or GRMZM2G117614_T03.CDS or GRMZM2G443495_T01.CDS or GRMZM2G053466_T03.CDS or GRMZM2G159542_T01.CDS or GRMZM2G053466_T01.CDS or GRMZM2G053466_T02.CDS or GRMZM2G103825_T01.CDS or GRMZM2G023023_T01.CDS or GRMZM2G053466_T06.CDS or GRMZM2G443495_T03.CDS or GRMZM2G117614_T02.CDS or GRMZM2G053466_T05.CDS. Evidence and GPR from Uniprot or BRENDA

MetaCyc:L-arginine degradation X (arginine monooxygenase pathway)
- H2O, water + H+, proton + 4-Guanidinobutanamide → Ammonia + 4-Guanidinobutanoate in the chloroplast. 4-guanidinobutanamide amidohydrolase (EC 3.5.1.4), encoded by GRMZM2G022192_T01.CDS or GRMZM5G819320_T01.CDS or GRMZM2G022192_T03.CDS or GRMZM5G819320_T02.CDS or GRMZM2G022192_T02.CDS or GRMZM2G443495_T02.CDS or GRMZM2G053466_T07.CDS or GRMZM2G169087_T01.CDS or GRMZM2G117614_T01.CDS or GRMZM2G053466_T08.CDS or GRMZM2G117614_T04.CDS or GRMZM2G111309_T01.CDS or GRMZM2G053466_T04.CDS or GRMZM2G443495_T04.CDS or GRMZM2G443495_T05.CDS or GRMZM2G159542_T02.CDS or GRMZM2G117614_T03.CDS or GRMZM2G443495_T01.CDS or GRMZM2G053466_T03.CDS or GRMZM2G159542_T01.CDS or GRMZM2G053466_T01.CDS or GRMZM2G053466_T02.CDS or GRMZM2G103825_T01.CDS or GRMZM2G023023_T01.CDS or GRMZM2G053466_T06.CDS or GRMZM2G443495_T03.CDS or GRMZM2G117614_T02.CDS or GRMZM2G053466_T05.CDS. Evidence and GPR from Uniprot or BRENDA

MetaCyc:indole-3-acetate biosynthesis II
- H2O, water + H+, proton + (Indol-3-yl)acetamide → Ammonia + Indole-3-acetate in the chloroplast. indole-3-acetamide amidohydrolase (EC 3.5.1.4), encoded by GRMZM2G022192_T01.CDS or GRMZM5G819320_T01.CDS or GRMZM2G022192_T03.CDS or GRMZM5G819320_T02.CDS or GRMZM2G022192_T02.CDS or GRMZM2G443495_T02.CDS or GRMZM2G053466_T07.CDS or GRMZM2G169087_T01.CDS or GRMZM2G117614_T01.CDS or GRMZM2G053466_T08.CDS or GRMZM2G117614_T04.CDS or GRMZM2G111309_T01.CDS or GRMZM2G053466_T04.CDS or GRMZM2G443495_T04.CDS or GRMZM2G443495_T05.CDS or GRMZM2G159542_T02.CDS or GRMZM2G117614_T03.CDS or GRMZM2G443495_T01.CDS or GRMZM2G053466_T03.CDS or GRMZM2G159542_T01.CDS or GRMZM2G053466_T01.CDS or GRMZM2G053466_T02.CDS or GRMZM2G103825_T01.CDS or GRMZM2G023023_T01.CDS or GRMZM2G053466_T06.CDS or GRMZM2G443495_T03.CDS or GRMZM2G117614_T02.CDS or GRMZM2G053466_T05.CDS. Evidence and GPR from Uniprot or BRENDA

MetaCyc:pyrimidine deoxyribonucleotides de novo biosynthesis I
- H2O, water + H+, proton + dUTP → Diphosphate, Pyrophosphate + dUMP in the chloroplast. dUTP nucleotidohydrolase (EC 3.6.1.23), encoded by unknown gene. Evidence and GPR from Uniprot or BRENDA

MetaCyc:pyrimidine deoxyribonucleotides dephosphorylation
- H2O, water + H+, proton + dUTP → Diphosphate, Pyrophosphate + dUMP in the chloroplast. dUTP nucleotidohydrolase (EC 3.6.1.23), encoded by unknown gene. Evidence and GPR from Uniprot or BRENDA

MetaCyc:1D-myo-inositol hexakisphosphate biosynthesis III (Spirodela polyrrhiza)
- Adenosine 5-triphosphate + H+, proton + myo-Inositol → Adenosine 5-diphosphate + 1D-myo-Inositol 3-phosphate in the chloroplast. ATP:1D-myo-inositol 3-phosphotransferase; (EC 2.7.1.64), encoded by unknown gene. Evidence and GPR from Uniprot or BRENDA

MetaCyc:UDP-beta-L-arabinose biosynthesis I (from UDP-alpha-D-xylose)
- UDP-L-arabinose ⇌ UDP-D-xylose in the chloroplast. UDP-L-arabinose 4-epimerase (EC 5.1.3.5), encoded by Potri.016G020000 or Potri.011G156100 or Potri.001G459700 or Potri.006G022000. Evidence and GPR from Uniprot or BRENDA

MetaCyc:tetrahydrofolate biosynthesis I
- 4-Aminobenzoate; p-ABA + 6-Hydroxymethyl-7,8-dihydropterin diphosphate → Diphosphate, Pyrophosphate + 3 H+, proton + Dihydropteroate in the chloroplast. (7,8-dihydropterin-6-yl)methyl diphosphate:4-aminobenzoate 2-amino-4-hydroxy-7,8-dihydropteridine-6-methenyltransferase (EC 2.5.1.15), no gene assigned. Evidence and GPR from Uniprot or BRENDA

MetaCyc:mannitol biosynthesis
- NADPH + 3 H+, proton + D-Mannose 6-phosphate → NADP+ + D-Mannitol 1-phosphate in the chloroplast. D-mannitol-1-phosphate:NADP+ 6-oxidoreductase (EC 1.1.1.224), encoded by Potri.014G144700 or Potri.009G125100. Evidence and GPR from Uniprot or BRENDA
- 2 H+, proton + D-Mannose 6-phosphate → D-Fructose 6-phosphate in the chloroplast. D-mannose-6-phosphate aldose-ketose-isomerase (EC 5.3.1.8), encoded by Potri.004G099100 or Potri.017G115500. Evidence and GPR from Uniprot or BRENDA

MetaCyc:UDP-alpha-D-galacturonate biosynthesis I (from UDP-D-glucuronate)
- UDP-glucuronate ⇌ UDP-D-galacturonate in the chloroplast. UDP-glucuronate 4-epimerase (EC 5.1.3.6), encoded by Potri.006G178500 or Potri.002G116800 or Potri.002G146500 or Potri.001G320000 or Potri.014G068400 or Potri.003G114600 or Potri.018G100400 or Potri.012G128200 or Potri.017G059100. Evidence and GPR from Uniprot or BRENDA

Steroid biosynthesis
- S-Adenosylmethionine + Zymosterol → Adenosylhomocysteine + H+, proton + Fecosterol in the chloroplast. S-adenosyl-L-methionine:zymosterol C-methyltransferase (EC 2.1.1.41), encoded by Potri.015G088400 or Potri.003G102400 or Potri.003G102600 or Potri.007G123500 or Potri.010G052100 or Potri.010G185000 or Potri.001G131400 or Potri.008G181800 or Potri.001G263700 or Potri.009G058600 or Potri.016G056001 or Potri.006G050500. Evidence and GPR from Uniprot or BRENDA
- NADPH + H+, proton + 5alpha-Cholesta-7,24-dien-3beta-ol → NADP+ + Lathosterol in the chloroplast. lanosterol D24-reductase (EC 1.3.1.72), encoded by Potri.008G084800 or Potri.010G170000. Evidence and GPR from Uniprot or BRENDA

MetaCyc:phosphatidylethanolamine biosynthesis II
- Adenosine 5-triphosphate + H+, proton + Ethanolamine → Adenosine 5-diphosphate + Ethanolamine phosphate in the chloroplast. ATP:ethanolamine O-phosphotransferase (EC 2.7.1.82), encoded by Potri.002G063700 or Potri.005G197500 or Potri.003G193000 or Potri.001G032000 or Potri.006G120700. Evidence and GPR from Uniprot or BRENDA

MetaCyc:pyrimidine ribonucleosides salvage II
- H2O, water + H+, proton + Cytidine → Ammonia + Uridine in the chloroplast. cytidine aminohydrolase (EC 3.5.4.5), encoded by Potri.006G150600 or Potri.018G066400. Evidence and GPR from Uniprot or BRENDA

MetaCyc:coenzyme A biosynthesis II (eukaryotic)
- (R)-4'-Phosphopantothenoyl-L-cysteine → CO2, carbon dioxide + Pantetheine 4'-phosphate in the chloroplast. N-[(R)-4'-phosphopantothenoyl]-L-cysteine carboxy-lyase (EC 4.1.1.36), encoded by Potri.015G089600 or Potri.015G089400. Evidence and GPR from Uniprot or BRENDA
- Adenosine 5-triphosphate + H+, proton + Pantetheine 4'-phosphate → Diphosphate, Pyrophosphate + Dephospho-CoA in the chloroplast. ATP:pantetheine-4'-phosphate adenylyltransferase (EC 2.7.7.3), no gene assigned. Evidence and GPR from Uniprot or BRENDA

MetaCyc:UDP-alpha-D-xylose biosynthesis
- UDP-glucuronate → CO2, carbon dioxide + UDP-D-xylose in the chloroplast. UDP-D-glucuronate carboxy-lyase (UDP-D-xylose-forming) (EC 4.1.1.35), encoded by Potri.004G189900 or Potri.009G150600 or Potri.014G129200 or Potri.002G204400 or Potri.016G080500 or Potri.008G053100 or Potri.006G214000 or Potri.001G237200 or Potri.010G207200. Evidence and GPR from Uniprot or BRENDA

MetaCyc:urea degradation II
- H2O, water + 2 H+, proton + Urea → CO2, carbon dioxide + 2 Ammonia in the chloroplast. urea amidohydrolase (EC 3.5.1.5), encoded by Potri.008G177900. Evidence and GPR from Uniprot or BRENDA

MetaCyc:pseudouridine degradation
- Adenosine 5-triphosphate + H+, proton + Pseudouridine → Adenosine 5-diphosphate + Pseudouridine 5'-phosphate in the chloroplast. ATP:pseudouridine 5'-phosphotransferase (EC 2.7.1.83), encoded by Potri.004G151600 or Potri.004G152100. Evidence and GPR from Uniprot or BRENDA
- 2 H+, proton + Uracil + D-Ribose 5-phosphate ⇌ H2O, water + Pseudouridine 5'-phosphate in the chloroplast. uracil hydro-lyase (adding D-ribose 5-phosphate;pseudouridine-5'-phosphate-forming) (EC 4.2.1.70), encoded by Potri.013G154200 or Potri.009G048600 or Potri.002G014366 or Potri.005G199300 or Potri.002G014432 or Potri.005G247000 or Potri.001G254001. Evidence and GPR from Uniprot or BRENDA

MetaCyc:GDP-L-fucose biosynthesis II (from L-fucose)
- Adenosine 5-triphosphate + H+, proton + L-Fucose → Adenosine 5-diphosphate + L-Fucose 1-phosphate in the chloroplast. ATP:L-fucose 1-phosphotransferase (EC 2.7.1.52), encoded by Potri.002G174800 or Potri.014G101400. Evidence and GPR from Uniprot or BRENDA

MetaCyc:allantoin degradation to glyoxylate II
- H2O, water + H+, proton + (S)-Ureidoglycine → Ammonia + (S)-Ureidoglycolate in the chloroplast. ureidoglycine aminohydrolase; (EC 3.5.3.26), encoded by Potri.001G150800 or Potri.003G083600. Evidence and GPR from Uniprot or BRENDA
- H2O, water + 2 H+, proton + (S)-Ureidoglycolate → CO2, carbon dioxide + 2 Ammonia + Glyoxylate in the chloroplast. (S)-ureidoglycolate amidohydrolase (decarboxylating) (EC 3.5.1.116), encoded by Potri.010G076100. Evidence and GPR from Uniprot or BRENDA

Aminobenzoate degradation
- NADPH + O2, oxygen + H+, proton + Phenol → H2O, water + NADP+ + Catechol in the chloroplast. phenol,NADPH:oxogen oxidoreductase (2-hydroxylating) (EC 1.14.13.7), no gene assigned. Evidence and GPR from Uniprot or BRENDA

MetaCyc:VTC2 cycle
- D-Mannose 1-phosphate + GDP-L-galactose → beta-L-Galactose 1-phosphate + GDP-mannose in the chloroplast. GDP-beta-L-galactose:hexose 1-phosphate guanylyltransferase (EC 2.7.7.69), encoded by Potri.001G355600 or Potri.011G087200 or Potri.017G126100. Evidence and GPR from Uniprot or BRENDA

MetaCyc:biotin biosynthesis from 8-amino-7-oxononanoate I
- S-Adenosylmethionine + 8-Amino-7-oxononanoate ⇌ S-Adenosyl-4-methylthio-2-oxobutanoate + 7,8-Diaminononanoate in the chloroplast. S-adenosyl-L-methionine:8-amino-7-oxononanoate aminotransferase (EC 2.6.1.62), encoded by Potri.006G170400 or Potri.018G095601. Evidence and GPR from Uniprot or BRENDA
- Adenosine 5-triphosphate + CO2, carbon dioxide + 7,8-Diaminononanoate → Adenosine 5-diphosphate + Orthophosphate + 2 H+, proton + Dethiobiotin in the chloroplast. 7,8-diaminononanoate:carbon-dioxide cyclo-ligase (EC 6.3.3.3), encoded by Potri.006G170400 or Potri.018G095601. Evidence and GPR from Uniprot or BRENDA

MetaCyc:UDP-alpha-D-galacturonate biosynthesis II (from D-galacturonate)
- Adenosine 5-triphosphate + H+, proton + D-Galacturonate → Adenosine 5-diphosphate + 1-Phospho-alpha-D-galacturonate in the chloroplast. ATP:D-galacturonate 1-phosphotransferase (EC 2.7.1.44), encoded by Potri.018G132300 or Potri.006G070500. Evidence and GPR from Uniprot or BRENDA

Polyketide sugar unit biosynthesis
- dTDP-4-oxo-6-deoxy-D-glucose → dTDP-4-dehydro-beta-L-rhamnose in the chloroplast. dTDP-4-dehydro-6-deoxy-alpha-D-glucose 3,5-epimerase; (EC 5.1.3.13), encoded by Potri.001G112000 or Potri.003G120000 or Potri.018G008800. Evidence and GPR from Uniprot or BRENDA
- NADPH + H+, proton + dTDP-4-dehydro-beta-L-rhamnose → NADP+ + dTDP-L-rhamnose in the chloroplast. dTDP-beta-L-rhamnose:NADP+ 4-oxidoreductase; (EC 1.1.1.133), encoded by Potri.001G112000 or Potri.003G120000 or Potri.018G008800. Evidence and GPR from Uniprot or BRENDA

MetaCyc:6-hydroxymethyl-dihydropterin diphosphate biosynthesis I
- H2O, water + 7,8-Dihydroneopterin 3'-triphosphate → Diphosphate, Pyrophosphate + 3 H+, proton + Dihydroneopterin phosphate in the chloroplast. 7,8-dihydroneopterin 3'-triphosphate diphosphohydrolase (EC 3.6.1.67), encoded by Potri.008G114300 or Potri.008G114400 or Potri.010G131700. Evidence and GPR from Uniprot or BRENDA
- 7,8-Dihydroneopterin → 6-(Hydroxymethyl)-7,8-dihydropterin + Glycolaldehyde in the chloroplast. 7,8-dihydroneopterin glycolaldehyde-lyase [6-(hydroxymethyl)-7,8-dihydropterin-forming] (EC 4.1.2.25), encoded by Potri.016G067200. Evidence and GPR from Uniprot or BRENDA

Steroid hormone biosynthesis
- NADP+ + Estradiol-17beta ⇌ NADPH + H+, proton + Estrone in the chloroplast. estradiol-17beta:NADP+ 17-oxidoreductase (EC 1.1.1.51, 1.1.1.62), encoded by Potri.005G136200 or Potri.019G114100 or Potri.014G185500 or Potri.T049500 or Potri.007G040900 or Potri.019G073200 or Potri.T163600 or Potri.016G048800 or Potri.012G101900 or Potri.013G100200 or Potri.016G048900 or Potri.015G099900 or Potri.015G100101 or Potri.015G100000 or Potri.T163700 or Potri.012G102000. Evidence and GPR from Uniprot or BRENDA

Anthocyanin biosynthesis
- UDP-Glucose + Cyanidin → Uridine diphosphate + H+, proton + Cyanidin 3-O-glucoside in the chloroplast. UDP-glucose:anthocyanidin 3-O-D-glucosyltransferase (EC 2.4.1.115), encoded by Potri.006G007300 or Potri.016G017400 or Potri.016G017166 or Potri.007G030300 or Potri.007G030200 or Potri.019G090400 or Potri.013G143900 or Potri.018G096000 or Potri.006G007501 or Potri.014G041800 or Potri.007G029800 or Potri.006G179700 or Potri.006G007100 or Potri.013G118700 or Potri.006G007200 or Potri.007G030500 or Potri.006G007700 or Potri.006G171000 or Potri.007G030400 or Potri.014G026300 or Potri.009G133300 or Potri.009G078400. Evidence and GPR from Uniprot or BRENDA

MetaCyc:anthocyanidin modification (Arabidopsis)
- UDP-Glucose + Cyanidin → Uridine diphosphate + H+, proton + Cyanidin 3-O-glucoside in the chloroplast. UDP-glucose:anthocyanidin 3-O-D-glucosyltransferase (EC 2.4.1.115), encoded by Potri.006G007300 or Potri.016G017400 or Potri.016G017166 or Potri.007G030300 or Potri.007G030200 or Potri.019G090400 or Potri.013G143900 or Potri.018G096000 or Potri.006G007501 or Potri.014G041800 or Potri.007G029800 or Potri.006G179700 or Potri.006G007100 or Potri.013G118700 or Potri.006G007200 or Potri.007G030500 or Potri.006G007700 or Potri.006G171000 or Potri.007G030400 or Potri.014G026300 or Potri.009G133300 or Potri.009G078400. Evidence and GPR from Uniprot or BRENDA

MetaCyc:allantoin degradation to ureidoglycolate I (urea producing)
- H2O, water + (S)-Allantoin → Allantoate in the chloroplast. (S)-allantoin amidohydrolase (EC 3.5.2.5), encoded by Potri.004G041800 or Potri.011G051100. Evidence and GPR from Uniprot or BRENDA
- H2O, water + Allantoate → Urea + (S)-Ureidoglycolate in the chloroplast. allantoate amidinohydrolase (EC 3.5.3.4), no gene assigned. Evidence and GPR from Uniprot or BRENDA

MetaCyc:GDP-L-fucose biosynthesis I (from GDP-D-mannose)
- GDP-mannose → H2O, water + GDP-4-dehydro-6-deoxy-D-mannose in the chloroplast. GDP-alpha-D-mannose 4,6-hydro-lyase (GDP-4-dehydro-alpha-D-rhamnose-forming); (EC 4.2.1.47), encoded by Potri.005G116200 or Potri.007G013900. Evidence and GPR from Uniprot or BRENDA

Chlorocyclohexane and chlorobenzene degradation
- NADPH + O2, oxygen + H+, proton + 2,4-Dichlorophenol → H2O, water + NADP+ + 3,5-Dichlorocatechol in the chloroplast. 2,4-dichlorophenol,NADPH:oxygen oxidoreductase(6-hydroxylating) (EC 1.14.13.20), encoded by Potri.008G178400. Evidence and GPR from Uniprot or BRENDA
- H2O, water + trans-4-Carboxymethylenebut-2-en-4-olide → 2-Maleylacetate in the chloroplast. 4-carboxymethylenebut-2-en-4-olide lactonohydrolase (EC 3.1.1.45), encoded by Potri.008G201400. Evidence and GPR from Uniprot or BRENDA

Degradation of aromatic compounds
- NADPH + O2, oxygen + H+, proton + 2,4-Dichlorophenol → H2O, water + NADP+ + 3,5-Dichlorocatechol in the chloroplast. 2,4-dichlorophenol,NADPH:oxygen oxidoreductase(6-hydroxylating) (EC 1.14.13.20), encoded by Potri.008G178400. Evidence and GPR from Uniprot or BRENDA

MetaCyc:L-asparagine degradation I
- H2O, water + L-Asparagine → Ammonia + Aspartate in the chloroplast. L-asparagine amidohydrolase (EC 3.5.1.1, 3.5.1.38, 3.5.5.4), encoded by Potri.004G199600 or Potri.006G207700 or Potri.009G161001 or Potri.016G074200 or Potri.002G122900 or Potri.014G080600 or Potri.012G063400 or Potri.014G022900. Evidence and GPR from Uniprot or BRENDA

MetaCyc:guanine and guanosine salvage III
- Adenosine 5-triphosphate + H+, proton + Guanosine → Adenosine 5-diphosphate + GMP in the chloroplast. ATP:guanosine 5'-phosphotransferase (EC 2.7.1.73), no gene assigned. Evidence and GPR from Uniprot or BRENDA

MetaCyc:4-aminobutanoate degradation I
- H2O, water + NAD+ + Succinate semialdehyde → NADH + H+, proton + Succinate in the chloroplast. succinate-semialdehyde:NAD+ oxidoreductase (EC 1.2.1.16, 1.2.1.24), encoded by Potri.016G102000 or Potri.010G174000 or Potri.008G081900. Evidence and GPR from Uniprot or BRENDA
- alpha-Ketoglutarate, 2-Oxoglutarate + H+, proton + 4-Aminobutanoate ⇌ Glutamate + Succinate semialdehyde in the chloroplast. 4-aminobutanoate:2-oxoglutarate aminotransferase (EC 2.6.1.19), encoded by Potri.016G018500 or Potri.006G020900. Evidence and GPR from Uniprot or BRENDA

MetaCyc:4-aminobutanoate degradation IV
- H2O, water + NAD+ + Succinate semialdehyde → NADH + H+, proton + Succinate in the chloroplast. succinate-semialdehyde:NAD+ oxidoreductase (EC 1.2.1.16, 1.2.1.24), encoded by Potri.016G102000 or Potri.010G174000 or Potri.008G081900. Evidence and GPR from Uniprot or BRENDA

MetaCyc:pyruvate fermentation to (S)-lactate
- NAD+ + (S)-Lactate ⇌ NADH + Pyruvate + 2 H+, proton in the chloroplast. (S)-lactate:NAD+ oxidoreductase (EC 1.1.1.27), encoded by Potri.003G111200 or Potri.001G122400. Evidence and GPR from Uniprot or BRENDA

MetaCyc:S-methyl-5'-thioadenosine degradation I
- H2O, water + 5'-Methylthioadenosine → Adenine + 5-Methylthio-D-ribose in the chloroplast. methylthioadenosine methylthioribohydrolase (EC 3.2.2.16, 3.2.2.9), encoded by Potri.004G167200 or Potri.019G050200. Evidence and GPR from Uniprot or BRENDA
- Adenosine 5-triphosphate + H+, proton + 5-Methylthio-D-ribose → Adenosine 5-diphosphate + S-Methyl-5-thio-D-ribose 1-phosphate in the chloroplast. ATP:S5-methyl-5-thio-D-ribose 1-phosphotransferase (EC 2.7.1.100), encoded by Potri.009G094800 or Potri.001G299700. Evidence and GPR from Uniprot or BRENDA

MetaCyc:heme a biosynthesis
- H2O, water + 2 H+, proton + [PR010301] trans_trans-Farnesyl_diphosphate + Heme → Diphosphate, Pyrophosphate + Heme O in the chloroplast. (2E,6E)-farnesyl-diphosphate:protoheme IX farnesyltranstransferase (EC 2.5.1.141), encoded by Potri.002G216100. Evidence and GPR from Uniprot or BRENDA

Lipopolysaccharide biosynthesis
- H2O, water + UDP-3-O-(3-hydroxytetradecanoyl)-N-acetylglucosamine → Acetate + H+, proton + UDP-3-O-(3-hydroxytetradecanoyl)-D-glucosamine in the chloroplast. UDP-3-O-[(3R)-3-hydroxymyristoyl]-N-acetylglucosamine amidohydrolase (EC 3.5.1.108), encoded by Potri.010G106400 or Potri.T177300. Evidence and GPR from Uniprot or BRENDA

MetaCyc:fructose 2,6-bisphosphate biosynthesis
- Adenosine 5-triphosphate + H+, proton + D-Fructose 6-phosphate → Adenosine 5-diphosphate + beta-D-Fructose 2,6-bisphosphate in the chloroplast. ATP:D-fructose-6-phosphate 2-phosphotransferase (EC 2.7.1.105), encoded by Potri.014G145900 or Potri.005G037900 or Potri.001G279100 or Potri.009G073800. Evidence and GPR from Uniprot or BRENDA

MetaCyc:cyanide degradation
- Cysteine + Hydrogen cyanide ⇌ H+, proton + Hydrosulfide + 3-Cyano-L-alanine in the chloroplast. L-cysteine hydrogen-sulfide-lyase (adding HCN) (EC 4.4.1.9), encoded by Potri.002G160800 or Potri.014G086300. Evidence and GPR from Uniprot or BRENDA

MetaCyc:cyanide detoxification I
- Cysteine + Hydrogen cyanide ⇌ H+, proton + Hydrosulfide + 3-Cyano-L-alanine in the chloroplast. L-cysteine hydrogen-sulfide-lyase (adding HCN) (EC 4.4.1.9), encoded by Potri.002G160800 or Potri.014G086300. Evidence and GPR from Uniprot or BRENDA
- H2O, water + 3-Cyano-L-alanine → L-Asparagine in the chloroplast. L-asparagine hydro-lyase (3-cyanoalanine-forming) (EC 3.5.5.4, 4.2.1.65), encoded by Potri.004G199600 or Potri.006G207700 or Potri.009G161001 or Potri.016G074200. Evidence and GPR from Uniprot or BRENDA

MetaCyc:cinnamate esters biosynthesis
- UDP-Glucose + trans-Cinnamate → Uridine diphosphate + H+, proton + trans-Cinnamoyl beta-D-glucoside in the chloroplast. UDPglucose:trans-cinnamate beta-D-glucosyltransferase (EC 2.4.1.177), encoded by Potri.001G303400 or Potri.009G099100 or Potri.001G303801 or Potri.001G303500 or Potri.007G049600 or Potri.009G095500 or Potri.005G008100 or Potri.001G303700 or Potri.001G303000 or Potri.009G098966 or Potri.005G036100 or Potri.009G098400 or Potri.001G303600 or Potri.014G024900 or Potri.001G303200 or Potri.001G302300 or Potri.001G302400 or Potri.009G099032 or Potri.001G303300. Evidence and GPR from Uniprot or BRENDA

MetaCyc:D-mannose degradation I
- 2 H+, proton + D-Mannose 6-phosphate → D-Fructose 6-phosphate in the chloroplast. D-mannose-6-phosphate aldose-ketose-isomerase (EC 5.3.1.8), encoded by Potri.004G099100 or Potri.017G115500. Evidence and GPR from Uniprot or BRENDA

MetaCyc:coniferin metabolism
- H2O, water + Coniferin → Glucose + Coniferyl alcohol in the chloroplast. coniferin beta-D-glucosidase (EC 3.2.1.126), no gene assigned. Evidence and GPR from Uniprot or BRENDA

MetaCyc:glycerol degradation I
- Adenosine 5-triphosphate + Glycerol ⇌ Adenosine 5-diphosphate + H+, proton + sn-Glycerol 3-phosphate in the chloroplast. ATP:glycerol 3-phosphotransferase (EC 2.7.1.30), encoded by Potri.009G122300 or Potri.003G030900. Evidence and GPR from Uniprot or BRENDA

MetaCyc:UDP-beta-L-rhamnose biosynthesis
- UDP-Glucose + 2 H+, proton → H2O, water + UDP-4-dehydro-6-deoxy-D-glucose in the chloroplast. UDP-glucose 4,6-hydro-lyase (UDP-4-dehydro-6-deoxy-D-glucose-forming) (EC 4.2.1.76), encoded by Potri.001G383500 or Potri.011G103700 or Potri.006G272700. Evidence and GPR from Uniprot or BRENDA

MetaCyc:L-serine biosynthesis II
- Pyruvate + Serine + H+, proton ⇌ L-Alanine + Hydroxypyruvate in the chloroplast. L-serine:pyruvate aminotransferase (EC 2.6.1.51), encoded by Potri.001G253300 or Potri.009G047700. Evidence and GPR from Uniprot or BRENDA

MetaCyc:UDP-alpha-D-glucuronate biosynthesis (from myo-inositol)
- Adenosine 5-triphosphate + H+, proton + D-Glucuronate → Adenosine 5-diphosphate + D-Glucuronate 1-phosphate in the chloroplast. ATP:D-glucuronate 1-phosphotransferase (EC 2.7.1.43), encoded by Potri.001G343400. Evidence and GPR from Uniprot or BRENDA

Pentose and glucuronate interconversions
- Adenosine 5-triphosphate + H+, proton + D-Glucuronate → Adenosine 5-diphosphate + D-Glucuronate 1-phosphate in the chloroplast. ATP:D-glucuronate 1-phosphotransferase (EC 2.7.1.43), encoded by Potri.001G343400. Evidence and GPR from Uniprot or BRENDA
- H2O, water + 2 NAD+ + UDP-Glucose → 2 NADH + UDP-glucuronate in the chloroplast. UDP-glucose:NAD+ 6-oxidoreductase (EC 1.1.1.22), encoded by Potri.008G094300 or Potri.010G159800 or Potri.017G092000 or Potri.004G118600. Evidence and GPR from Uniprot or BRENDA

MetaCyc:trehalose biosynthesis I
- UDP-Glucose + D-Glucose 6-phosphate → Uridine diphosphate + H+, proton + alpha,alpha'-Trehalose 6-phosphate in the chloroplast. UDP-glucose:D-glucose-6-phosphate 1-alpha-D-glucosyltransferase (EC 2.4.1.15), encoded by Potri.001G139500 or Potri.006G175500 or Potri.015G074000 or Potri.010G104500 or Potri.018G097700 or Potri.008G136500 or Potri.012G078500 or Potri.011G070900 or Potri.003G094500 or Potri.004G061500 or Potri.001G383600 or Potri.011G103900 or Potri.004G064600. Evidence and GPR from Uniprot or BRENDA

MetaCyc:glycine biosynthesis
- L-Threonine ⇌ Glycine + Acetaldehyde in the chloroplast. L-threonine acetaldehyde-lyase (glycine-forming) (EC 4.1.2.48, 4.1.2.5), encoded by Potri.013G046400 or Potri.019G018500. Evidence and GPR from Uniprot or BRENDA

MetaCyc:UDP-alpha-D-glucuronate biosynthesis (from UDP-glucose)
- H2O, water + 2 NAD+ + UDP-Glucose → 2 NADH + UDP-glucuronate in the chloroplast. UDP-glucose:NAD+ 6-oxidoreductase (EC 1.1.1.22), encoded by Potri.008G094300 or Potri.010G159800 or Potri.017G092000 or Potri.004G118600. Evidence and GPR from Uniprot or BRENDA

MetaCyc:L-methionine degradation I (to L-homocysteine)
- H2O, water + Adenosylhomocysteine → Homocysteine + Adenosine in the chloroplast. S-adenosyl-L-homocysteine hydrolase (EC 3.13.2.1), encoded by Potri.001G320500 or Potri.017G059400. Evidence and GPR from Uniprot or BRENDA

MetaCyc:sphingolipid biosynthesis (plants)
- Adenosine 5-triphosphate + H+, proton + Sphinganine → Adenosine 5-diphosphate + Sphinganine 1-phosphate in the chloroplast. ATP:sphinganine 1-phosphotransferase (EC 2.7.1.91), encoded by Potri.010G255600 or Potri.011G043500 or Potri.008G002100. Evidence and GPR from Uniprot or BRENDA

Sphingolipid metabolism
- Adenosine 5-triphosphate + H+, proton + Sphinganine → Adenosine 5-diphosphate + Sphinganine 1-phosphate in the chloroplast. ATP:sphinganine 1-phosphotransferase (EC 2.7.1.91), encoded by Potri.010G255600 or Potri.011G043500 or Potri.008G002100. Evidence and GPR from Uniprot or BRENDA
- Sphinganine 1-phosphate → Hexadecanal + Ethanolamine phosphate in the chloroplast. sphinganine-1-phosphate pamlmitaldehyde-lyase (EC 4.1.2.27), encoded by Potri.003G168801 or Potri.001G059000. Evidence and GPR from Uniprot or BRENDA